Gut microbiome atlas model msp_1631: D-Glutamine and D-glutamate metabolism
Organism: Oxalobacter formigenes 2 (metagenomic species pangenome msp_1631)
4 reactions.
The model file names no subsystems; reactions are grouped by the subsystem or pathway that their identifiers have in BiGG, VMH, KEGG or MetaCyc, so a group may be only a fragment of its pathway.

1. L-Glutamate racemase (rxn00193), EC 5.1.1.3
   L-Glutamate <=> D-Glutamate  (cytosol)

2. UDP-N-acetylmuramoyl-L-alanine:D-glutamate ligase(ADP-forming) (rxn02008), EC 6.3.2.9
   ATP + D-Glutamate + UDP-N-acetylmuramoyl-L-alanine => ADP + Phosphate + H+ + UDP-N-acetylmuramoyl-L-alanyl-D-glutamate  (cytosol)

3. D-Glutamine amidohydrolase (rxn01153), EC 3.5.1.2, 3.5.1.35, 3.5.1.38
   H2O + D-Glutamine => NH3 + D-Glutamate  (cytosol)

4. UDP-N-acetylmuramate:L-alanine ligase (ADP-forming) (rxn02286), EC 6.3.2.8
   ATP + L-Alanine + UDP-MurNAc => ADP + Phosphate + H+ + UDP-N-acetylmuramoyl-L-alanine  (cytosol)